A KEGG organism pathway
Organism: Yersinia pestis El Dorado (Prokaryotes > Bacteria > Enterobacteria > Yersinia)
The steps and any description are KEGG's general ones. This genome's genes are matched to them by orthology.

Reaction sequence 1:
Step 1: ADP => dADP. dADP + Thioredoxin disulfide + H2O <=> Thioredoxin + ADP (R02017, EC 1.17.4.1). Catalysed by ribonucleoside-diphosphate reductase alpha chain: CH46_2461, CH46_3918; ribonucleoside-diphosphate reductase beta chain: CH46_2462, nrdB (CH46_3919).
Step 2: dADP <=> dATP. ATP + dADP <=> ADP + dATP (R01137, EC 2.7.4.6). Catalysed by nucleoside-diphosphate kinase: ndk (CH46_2219).
Step 3: New starting compound: GDP => dGDP. dGDP + Thioredoxin disulfide + H2O <=> GDP + Thioredoxin (R02019, EC 1.17.4.1). Catalysed by ribonucleoside-diphosphate reductase alpha chain: CH46_2461, CH46_3918; ribonucleoside-diphosphate reductase beta chain: CH46_2462, nrdB.
Step 4: dGDP <=> dGTP. ATP + dGDP <=> ADP + dGTP (R01857, EC 2.7.4.6). Catalysed by nucleoside-diphosphate kinase: ndk.
Step 5: New starting compound: CDP => dCDP. dCDP + Thioredoxin disulfide + H2O <=> Thioredoxin + CDP (R02024, EC 1.17.4.1). Catalysed by ribonucleoside-diphosphate reductase alpha chain: CH46_2461, CH46_3918; ribonucleoside-diphosphate reductase beta chain: CH46_2462, nrdB.
Step 6: dCDP <=> dCTP. ATP + dCDP <=> ADP + dCTP (R02326, EC 2.7.4.6). Catalysed by nucleoside-diphosphate kinase: ndk.
Step 7: New starting compound: UDP <=> dUDP. dUDP + Thioredoxin disulfide + H2O <=> Thioredoxin + UDP (R02018, EC 1.17.4.1). Catalysed by ribonucleoside-diphosphate reductase alpha chain: CH46_2461, CH46_3918; ribonucleoside-diphosphate reductase beta chain: CH46_2462, nrdB.
Step 8: dUDP <=> dUTP. ATP + dUDP <=> ADP + dUTP (R02331, EC 2.7.4.6). Catalysed by nucleoside-diphosphate kinase: ndk.

Reaction sequence 2:
Step 1: UDP <=> dUDP. Reaction R02018 (CH46_2461, CH46_3918, CH46_2462, nrdB), as in step 7 of reaction sequence 1.
Step 2: dUDP <=> dUTP. Reaction R02331 (ndk), as in step 8 of reaction sequence 1.
Step 3: dUTP => dUMP. dUTP + H2O <=> dUMP + Diphosphate (R02100, EC 3.6.1.23). Catalysed by dUTP diphosphatase: dut (CH46_867).
Step 4: dUMP => dTMP. dUMP + 5,10-Methylenetetrahydrofolate <=> Dihydrofolate + dTMP (R02101, EC 2.1.1.45). Catalysed by thymidylate synthase: thyA (CH46_132).
Step 5: dTMP => dTDP. ATP + dTMP <=> ADP + dTDP (R02094, EC 2.7.4.9). Catalysed by dTMP kinase: tmk (CH46_3519).
Step 6: dTDP <=> dTTP. ATP + dTDP <=> ADP + dTTP (R02093, EC 2.7.4.6). Catalysed by nucleoside-diphosphate kinase: ndk.

Reaction sequence 3:
Step 1: IMP => Xanthosine 5'-phosphate. IMP + NAD+ + H2O <=> Xanthosine 5'-phosphate + NADH + H+ (R01130, EC 1.1.1.205). Catalysed by IMP dehydrogenase: guaB (CH46_2231).
Step 2: Xanthosine 5'-phosphate => GMP. ATP + Xanthosine 5'-phosphate + Ammonia <=> AMP + Diphosphate + GMP (R01230, EC 6.3.5.2). Catalysed by GMP synthase (glutamine-hydrolysing): guaA (CH46_2232). Alternatively: ATP + Xanthosine 5'-phosphate + L-Glutamine + H2O <=> AMP + Diphosphate + GMP + L-Glutamate (R01231, EC 6.3.5.2). Catalysed by GMP synthase (glutamine-hydrolysing): guaA.
Step 3: GMP <=> GDP. ATP + GMP <=> ADP + GDP (R00332, EC 2.7.4.8). Catalysed by guanylate kinase: gmk (CH46_874).
Step 4: GDP <=> GTP. ATP + GDP <=> ADP + GTP (R00330, EC 2.7.4.6). Catalysed by nucleoside-diphosphate kinase: ndk.

Reaction sequence 4:
Step 1: UMP <=> UDP. ATP + UMP <=> ADP + UDP (R00158, EC 2.7.4.22). Catalysed by uridylate kinase: pyrH (CH46_4098).
Step 2: UDP <=> UTP. ATP + UDP <=> ADP + UTP (R00156, EC 2.7.4.6). Catalysed by nucleoside-diphosphate kinase: ndk.
Step 3: UTP => CTP. ATP + UTP + Ammonia <=> ADP + Orthophosphate + CTP (R00571, EC 6.3.4.2). Catalysed by CTP synthase: pyrG (CH46_1712). Alternatively: ATP + UTP + L-Glutamine + H2O <=> ADP + Orthophosphate + CTP + L-Glutamate (R00573, EC 6.3.4.2). Catalysed by CTP synthase: pyrG.
Step 4: CTP <=> CDP. ATP + CDP <=> ADP + CTP (R00570, EC 2.7.4.6). Catalysed by nucleoside-diphosphate kinase: ndk.

Reaction sequence 5:
Step 1: IMP => N6-(1,2-Dicarboxyethyl)-AMP. GTP + IMP + L-Aspartate <=> GDP + Orthophosphate + N6-(1,2-Dicarboxyethyl)-AMP (R01135, EC 6.3.4.4). Catalysed by adenylosuccinate synthase: purA (CH46_536).
Step 2: N6-(1,2-Dicarboxyethyl)-AMP => AMP. N6-(1,2-Dicarboxyethyl)-AMP <=> Fumarate + AMP (R01083, EC 4.3.2.2). Catalysed by adenylosuccinate lyase: purB (CH46_3489).
Step 3: AMP <=> ADP. ATP + AMP <=> 2 ADP (R00127, EC 2.7.4.3). Catalysed by adenylate kinase: adk (CH46_1981).
Step 4: ADP <=> ATP. ATP + NDP <=> ADP + Nucleoside triphosphate (R00331, EC 2.7.4.6). Catalysed by nucleoside-diphosphate kinase: ndk.

Reaction sequence 6 (genes listed for only part of it):
Step 1: AMP => IMP. Reaction R00181. No gene is listed for this step.
Step 2: IMP => Inosine. IMP + H2O <=> Inosine + Orthophosphate (R01126, EC 3.1.3.5, 3.1.3.-). Catalysed by 5'-nucleotidase: CH46_2487; 5'/3'-nucleotidase: surE (CH46_1737); 5'-nucleotidase / UDP-sugar diphosphatase: CH46_2007, CH46_2008; GMP/IMP 5'-nucleotidase: CH46_775.
Step 3: From the substrate of step 1: AMP => Adenosine. AMP + H2O <=> Adenosine + Orthophosphate (R00183, EC 3.1.3.5). Catalysed by 5'-nucleotidase: CH46_2487; 5'/3'-nucleotidase: surE; 5'-nucleotidase / UDP-sugar diphosphatase: CH46_2007, CH46_2008.
Step 4: Adenosine => Inosine. Adenosine + H2O <=> Inosine + Ammonia (R01560, EC 3.5.4.4). Catalysed by purine-nucleoside/S-methyl-5'-thioadenosine phosphorylase / adenosine deaminase: CH46_1825.
Step 5: Inosine <=> Hypoxanthine. Inosine + Orthophosphate <=> Hypoxanthine + alpha-D-Ribose 1-phosphate (R01863, EC 2.4.2.1). Catalysed by purine-nucleoside phosphorylase: xapA (CH46_3961); purine-nucleoside phosphorylase: deoD (CH46_475); purine-nucleoside/S-methyl-5'-thioadenosine phosphorylase / adenosine deaminase: CH46_1825; purine/pyrimidine-nucleoside phosphorylase: CH46_1891.
Step 6: Hypoxanthine => Xanthine. Reaction R01768 or R01769. No gene is listed for this step.
Step 7: Xanthine => Urate. Reaction R02103 or R02107. No gene is listed for this step.

Reaction sequence 7 (genes listed for only part of it):
Step 1: GMP => Guanosine. GMP + H2O <=> Guanosine + Orthophosphate (R01227, EC 3.1.3.5, 3.1.3.-). Catalysed by 5'-nucleotidase: CH46_2487; 5'/3'-nucleotidase: surE; 5'-nucleotidase / UDP-sugar diphosphatase: CH46_2007, CH46_2008; GMP/IMP 5'-nucleotidase: CH46_775.
Step 2: Guanosine <=> Guanine. Guanosine + Orthophosphate <=> Guanine + alpha-D-Ribose 1-phosphate (R02147, EC 2.4.2.1). Catalysed by purine-nucleoside phosphorylase: xapA; purine-nucleoside phosphorylase: deoD; purine-nucleoside/S-methyl-5'-thioadenosine phosphorylase / adenosine deaminase: CH46_1825; purine/pyrimidine-nucleoside phosphorylase: CH46_1891.
Step 3: Guanine => Xanthine. Reaction R01676. No gene is listed for this step.
Step 4: Xanthine => Urate. Reaction R02103 or R02107. No gene is listed for this step.

Further reactions:
* AMP => Adenine. AMP + H2O <=> Adenine + D-Ribose 5-phosphate (R00182, EC 3.2.2.4). Catalysed by AMP nucleosidase: amn (CH46_2816); pyrimidine/purine-5'-nucleotide nucleosidase: CH46_4111.
* Adenine <=> AMP. AMP + Diphosphate <=> Adenine + 5-Phospho-alpha-D-ribose 1-diphosphate (R00190, EC 2.4.2.7). Catalysed by adenine phosphoribosyltransferase: CH46_1035, apt (CH46_1976).
* Hypoxanthine => IMP. IMP + Diphosphate <=> Hypoxanthine + 5-Phospho-alpha-D-ribose 1-diphosphate (R01132, EC 2.4.2.8). Catalysed by hypoxanthine phosphoribosyltransferase: hpt (CH46_1682).
* GMP => IMP. IMP + Ammonia + NADP+ <=> GMP + NADPH + H+ (R01134, EC 1.7.1.7). Catalysed by GMP reductase: guaC (CH46_1662).
* dGTP => Deoxyguanosine. dGTP + H2O <=> Deoxyguanosine + Triphosphate (R01856, EC 3.1.5.1). Catalysed by dGTPase: dgt (CH46_1707).
* dGMP => Deoxyguanosine. dGMP + H2O <=> Deoxyguanosine + Orthophosphate (R01968, EC 3.1.3.5, 3.1.3.89). Catalysed by 5'-nucleotidase: CH46_2487; 5'/3'-nucleotidase: surE; 5'-deoxynucleotidase: CH46_2556; 5'-nucleotidase / UDP-sugar diphosphatase: CH46_2007, CH46_2008.
* Deoxyguanosine <=> Guanine. Deoxyguanosine + Orthophosphate <=> Guanine + 2-Deoxy-D-ribose 1-phosphate (R01969, EC 2.4.2.1). Catalysed by purine-nucleoside phosphorylase: xapA; purine-nucleoside phosphorylase: deoD.
* Guanine => GMP. GMP + Diphosphate <=> Guanine + 5-Phospho-alpha-D-ribose 1-diphosphate (R01229, EC 2.4.2.22, 2.4.2.8). Catalysed by hypoxanthine phosphoribosyltransferase: hpt; xanthine phosphoribosyltransferase: gpt (CH46_1881).
* dGMP <=> dGDP. ATP + dGMP <=> ADP + dGDP (R02090, EC 2.7.4.8). Catalysed by guanylate kinase: gmk.
* CMP => Cytosine. CMP + H2O <=> Cytosine + D-Ribose 5-phosphate (R00510, EC 3.2.2.10). Catalysed by pyrimidine/purine-5'-nucleotide nucleosidase: CH46_4111.
* Cytosine => Uracil. Cytosine + H2O <=> Uracil + Ammonia (R00974, EC 3.5.4.1). Catalysed by cytosine/creatinine deaminase: CH46_754.
* Uracil => UMP. UMP + Diphosphate <=> Uracil + 5-Phospho-alpha-D-ribose 1-diphosphate (R00966, EC 2.4.2.9). Catalysed by uracil phosphoribosyltransferase: upp (CH46_2275).
* UMP => Uridine. UMP + H2O <=> Uridine + Orthophosphate (R00963, EC 3.1.3.5, 3.1.3.-). Catalysed by 5'-nucleotidase: CH46_2487; 5'/3'-nucleotidase: surE; pyrimidine 5'-nucleotidase: CH46_2809; 5'-nucleotidase / UDP-sugar diphosphatase: CH46_2007, CH46_2008.
* Uridine => UMP. ATP + Uridine <=> ADP + UMP (R00964, EC 2.7.1.48). Catalysed by uridine kinase: udk (CH46_3602).
* UMP => Uracil. UMP + H2O <=> Uracil + D-Ribose 5-phosphate (R12955, EC 3.2.2.10). Catalysed by pyrimidine/purine-5'-nucleotide nucleosidase: CH46_4111.
* Uridine => UMP. GTP + Uridine <=> GDP + UMP (R00968, EC 2.7.1.48). Catalysed by uridine kinase: udk.
* Uridine <=> Uracil. Uridine + Orthophosphate <=> Uracil + alpha-D-Ribose 1-phosphate (R01876, EC 2.4.2.2, 2.4.2.3). Catalysed by uridine phosphorylase: udp (CH46_1280); purine/pyrimidine-nucleoside phosphorylase: CH46_1891.
* CMP => Cytidine. CMP + H2O <=> Cytidine + Orthophosphate (R00511, EC 3.1.3.5, 3.1.3.-). Catalysed by 5'-nucleotidase: CH46_2487; 5'/3'-nucleotidase: surE; pyrimidine 5'-nucleotidase: CH46_2809; 5'-nucleotidase / UDP-sugar diphosphatase: CH46_2007, CH46_2008.
* Cytidine => CMP. ATP + Cytidine <=> ADP + CMP (R00513, EC 2.7.1.48). Catalysed by uridine kinase: udk.
* CMP <=> CDP. ATP + CMP <=> ADP + CDP (R00512, EC 2.7.4.25). Catalysed by CMP/dCMP kinase: cmk (CH46_3737).
* Cytidine => CMP. GTP + Cytidine <=> GDP + CMP (R00517, EC 2.7.1.48). Catalysed by uridine kinase: udk.
* Cytidine => Uridine. Cytidine + H2O <=> Uridine + Ammonia (R01878, EC 3.5.4.5). Catalysed by cytidine deaminase: cdd (CH46_3614).
* Cytidine <=> Cytosine. Cytidine + Orthophosphate <=> Cytosine + alpha-D-Ribose 1-phosphate (R02296, EC 2.4.2.2). Catalysed by purine/pyrimidine-nucleoside phosphorylase: CH46_1891.
* dCTP => dCMP. dCTP + H2O <=> dCMP + Diphosphate (R01668, EC 3.6.1.65). Catalysed by (d)CTP diphosphatase: nudG (CH46_2946).
* dUMP => dUDP. ATP + dUMP <=> ADP + dUDP (R02098, EC 2.7.4.9). Catalysed by dTMP kinase: tmk.
* dUMP => Deoxyuridine. dUMP + H2O <=> Deoxyuridine + Orthophosphate (R02102, EC 3.1.3.5, 3.1.3.89, 3.1.3.-). Catalysed by 5'-nucleotidase: CH46_2487; 5'/3'-nucleotidase: surE; 5'-deoxynucleotidase: CH46_2556; pyrimidine 5'-nucleotidase: CH46_2809; 5'-nucleotidase / UDP-sugar diphosphatase: CH46_2007, CH46_2008.
* Deoxyuridine => dUMP. ATP + Deoxyuridine <=> ADP + dUMP (R02099, EC 2.7.1.21). Catalysed by thymidine kinase: CH46_2935.
* dCMP => Deoxycytidine. dCMP + H2O <=> Deoxycytidine + Orthophosphate (R01664, EC 3.1.3.5, 3.1.3.89, 3.1.3.-). Catalysed by 5'-nucleotidase: CH46_2487; 5'/3'-nucleotidase: surE; 5'-deoxynucleotidase: CH46_2556; pyrimidine 5'-nucleotidase: CH46_2809; 5'-nucleotidase / UDP-sugar diphosphatase: CH46_2007, CH46_2008.
* dCMP <=> dCDP. ATP + dCMP <=> ADP + dCDP (R01665, EC 2.7.4.25). Catalysed by CMP/dCMP kinase: cmk.
* Deoxycytidine => Deoxyuridine. Deoxycytidine + H2O <=> Deoxyuridine + Ammonia (R02485, EC 3.5.4.5). Catalysed by cytidine deaminase: cdd.
* dCTP => dUTP. dCTP + H2O <=> dUTP + Ammonia (R02325, EC 3.5.4.13). Catalysed by dCTP deaminase: dcd (CH46_3601).
* dTMP => Thymidine. dTMP + H2O <=> Thymidine + Orthophosphate (R01569, EC 3.1.3.5, 3.1.3.89, 3.1.3.-). Catalysed by 5'-nucleotidase: CH46_2487; 5'/3'-nucleotidase: surE; 5'-deoxynucleotidase: CH46_2556; pyrimidine 5'-nucleotidase: CH46_2809; 5'-nucleotidase / UDP-sugar diphosphatase: CH46_2007, CH46_2008.
* Thymidine => dTMP. ATP + Thymidine <=> ADP + dTMP (R01567, EC 2.7.1.21). Catalysed by thymidine kinase: CH46_2935.
* dTMP => Thymine. dTMP + H2O <=> Thymine + 2-Deoxy-D-ribose 1-phosphate (R12956, EC 3.2.2.10). Catalysed by pyrimidine/purine-5'-nucleotide nucleosidase: CH46_4111.
* Thymidine <=> Thymine. Thymidine + Orthophosphate <=> Thymine + 2-Deoxy-D-ribose 1-phosphate (R01570, EC 2.4.2.2, 2.4.2.4). Catalysed by thymidine phosphorylase: CH46_477, CH46_478; purine/pyrimidine-nucleoside phosphorylase: CH46_1891.
* dTTP => dTMP. dTTP + H2O <=> dTMP + Diphosphate (R11323, EC 3.6.1.9, 3.6.1.-). Catalysed by nucleoside triphosphate diphosphatase: mazG (CH46_1711); nucleoside triphosphate pyrophosphatase: maf (CH46_1463).
* Inosine <=> IMP. ATP + Inosine <=> ADP + IMP (R01131, EC 2.7.1.73). Catalysed by inosine kinase: gsk (CH46_2004).
* Adenosine <=> Adenine. Adenosine + Orthophosphate <=> Adenine + alpha-D-Ribose 1-phosphate (R01561, EC 2.4.2.1). Catalysed by purine-nucleoside phosphorylase: xapA; purine-nucleoside phosphorylase: deoD; purine-nucleoside/S-methyl-5'-thioadenosine phosphorylase / adenosine deaminase: CH46_1825; purine/pyrimidine-nucleoside phosphorylase: CH46_1891.
* Xanthine => Xanthosine 5'-phosphate. Xanthosine 5'-phosphate + Diphosphate <=> Xanthine + 5-Phospho-alpha-D-ribose 1-diphosphate (R02142, EC 2.4.2.22, 2.4.2.8). Catalysed by hypoxanthine phosphoribosyltransferase: hpt; xanthine phosphoribosyltransferase: gpt.
* Xanthosine 5'-phosphate => Xanthosine. Xanthosine 5'-phosphate + H2O <=> Xanthosine + Orthophosphate (R02719, EC 3.1.3.5). Catalysed by 5'-nucleotidase: CH46_2487; 5'/3'-nucleotidase: surE; 5'-nucleotidase / UDP-sugar diphosphatase: CH46_2007, CH46_2008.
* Xanthosine <=> Xanthine. Xanthosine + Orthophosphate <=> Xanthine + alpha-D-Ribose 1-phosphate (R02297, EC 2.4.2.1). Catalysed by purine-nucleoside phosphorylase: xapA; purine-nucleoside phosphorylase: deoD; purine/pyrimidine-nucleoside phosphorylase: CH46_1891.
* ATP => AMP. ATP + H2O <=> AMP + Diphosphate (R00087, EC 3.6.1.9). Catalysed by nucleoside triphosphate diphosphatase: mazG.
* ATP => dATP. ATP + Formate <=> dATP + CO2 + H2O (R11634, EC 1.1.98.6). Catalysed by ribonucleoside-triphosphate reductase (formate): nrdD (CH46_1636).
* GTP => GMP. GTP + H2O <=> GMP + Diphosphate (R00426, EC 3.6.1.9). Catalysed by nucleoside triphosphate diphosphatase: mazG.
* GTP => dGTP. GTP + Formate <=> dGTP + CO2 + H2O (R11633, EC 1.1.98.6). Catalysed by ribonucleoside-triphosphate reductase (formate): nrdD.
* UTP => UMP. UTP + H2O <=> UMP + Diphosphate (R00662, EC 3.6.1.9, 3.6.1.-). Catalysed by nucleoside triphosphate diphosphatase: mazG; nucleoside triphosphate pyrophosphatase: maf; UTP pyrophosphatase: CH46_330.
* UTP => dUTP. UTP + Formate <=> dUTP + CO2 + H2O (R11635, EC 1.1.98.6). Catalysed by ribonucleoside-triphosphate reductase (formate): nrdD.
* CTP => CMP. CTP + H2O <=> CMP + Diphosphate (R00515, EC 3.6.1.65, 3.6.1.9, 3.6.1.-). Catalysed by nucleoside triphosphate diphosphatase: mazG; nucleoside triphosphate pyrophosphatase: maf; (d)CTP diphosphatase: nudG.
* CTP => dCTP. CTP + Formate <=> dCTP + CO2 + H2O (R11636, EC 1.1.98.6). Catalysed by ribonucleoside-triphosphate reductase (formate): nrdD.
* Guanosine <=> GMP. ATP + Guanosine <=> ADP + GMP (R01228, EC 2.7.1.73). Catalysed by inosine kinase: gsk.
* XTP => Xanthosine 5'-phosphate. XTP + H2O <=> Xanthosine 5'-phosphate + Diphosphate (R02720, EC 3.6.1.66). Catalysed by XTP/dITP diphosphohydrolase: rdgB (CH46_4202).
* dIDP <=> dITP. ATP + dIDP <=> ADP + dITP (R03530, EC 2.7.4.6). Catalysed by nucleoside-diphosphate kinase: ndk.
* dITP => 2'-Deoxyinosine 5'-phosphate. dITP + H2O <=> 2'-Deoxyinosine 5'-phosphate + Diphosphate (R03531, EC 3.6.1.66). Catalysed by XTP/dITP diphosphohydrolase: rdgB.
* 2'-Deoxyinosine 5'-phosphate => Deoxyinosine. 2'-Deoxyinosine 5'-phosphate + H2O <=> Deoxyinosine + Orthophosphate (R12958, EC 3.1.3.5, 3.1.3.89). Catalysed by 5'-nucleotidase: CH46_2487; 5'/3'-nucleotidase: surE; 5'-deoxynucleotidase: CH46_2556; 5'-nucleotidase / UDP-sugar diphosphatase: CH46_2007, CH46_2008.
* Deoxyinosine <=> Hypoxanthine. Deoxyinosine + Orthophosphate <=> Hypoxanthine + 2-Deoxy-D-ribose 1-phosphate (R02748, EC 2.4.2.1). Catalysed by purine-nucleoside phosphorylase: xapA; purine-nucleoside phosphorylase: deoD.
* XTP => XDP. XTP + H2O <=> XDP + Orthophosphate (R12589, EC 3.6.1.73). Catalysed by inosine/xanthosine triphosphatase: CH46_462.
* ITP => IDP. ITP + H2O <=> IDP + Orthophosphate (R00719, EC 3.6.1.73). Catalysed by inosine/xanthosine triphosphatase: CH46_462.
* IDP <=> ITP. ATP + IDP <=> ADP + ITP (R00722, EC 2.7.4.6). Catalysed by nucleoside-diphosphate kinase: ndk.
* dAMP <=> dADP. ATP + dAMP <=> ADP + dADP (R01547, EC 2.7.4.3). Catalysed by adenylate kinase: adk.
* dAMP => Deoxyadenosine. dAMP + H2O <=> Deoxyadenosine + Orthophosphate (R02088, EC 3.1.3.5, 3.1.3.89). Catalysed by 5'-nucleotidase: CH46_2487; 5'/3'-nucleotidase: surE; 5'-deoxynucleotidase: CH46_2556; 5'-nucleotidase / UDP-sugar diphosphatase: CH46_2007, CH46_2008.
* Deoxyadenosine <=> Adenine. Deoxyadenosine + Orthophosphate <=> Adenine + 2-Deoxy-D-ribose 1-phosphate (R02557, EC 2.4.2.1). Catalysed by purine-nucleoside phosphorylase: xapA; purine-nucleoside phosphorylase: deoD.

Name of this pathway: Nucleotide metabolism - Yersinia pestis El Dorado
KEGG pathway ypl01232
Class: Pathway map

Modules complete in this genome:
* Adenine ribonucleotide biosynthesis, IMP => ADP,ATP (M00049)
* Guanine ribonucleotide biosynthesis, IMP => GDP,GTP (M00050)
* Pyrimidine ribonucleotide biosynthesis, UMP => UDP/UTP,CDP/CTP (M00052)
* Deoxyribonucleotide biosynthesis, ADP/GDP/CDP/UDP => dATP/dGTP/dCTP/dUTP (M00053)
* Pyrimidine deoxyribonucleotide biosynthesis, UDP => dTTP (M00938)
